Tyrosine metabolism in Yarrowia lipolytica
Subsystem of Genome-scale model of Yarrowia lipolytica W29 (yhong075-sketch/iyali26_gem), a genome-scale metabolic model of Yarrowia lipolytica. It holds 7 reactions and 10 genes.

reaction | equation | compartment | EC | gene rule | PMID
4-(2-Aminoethyl)-1,2-benzenediol:oxygen oxidoreductase(deaminating)(flavin-containing) | H2O + oxygen + Dopamine -> ammonium + hydrogen peroxide + 3,4-Dihydroxyphenylacetaldehyde + H+_p+1 | cytoplasm | 1.4.3.- | YALI1_C25512g or YALI1_C31510g | -
3,4-Dihydroxyphenylacetaldehyde:NAD+ oxidoreductase | H2O + NAD + 3,4-Dihydroxyphenylacetaldehyde -> H+_p+1 + NADH + 3,4-Dihydroxyphenylacetate | cytoplasm | 1.2.1.3, 1.2.1.5, 1.2.1.29, 1.2.1.39 | YALI1_D10197g or YALI1_F06858g | -
S-Adenosyl-L-methionine:catechol O-methyltransferase | S-adenosyl-L-methionine + 3,4-Dihydroxyphenylacetate -> S-adenosyl-L-homocysteine + Homovanillate + H+_p+1 | cytoplasm | 2.1.1.6 | YALI1_B04589g | -
S-Adenosyl-L-methionine:catechol O-methyltransferase | S-adenosyl-L-methionine + 3,4-dihydroxyphenylethyleneglycol -> S-adenosyl-L-homocysteine + 3-methoxy-4-hydroxyphenylethyleneglycol | cytoplasm | 2.1.1.6 | YALI1_B04589g | -
3,4-dihydroxyphenylethyleneglycol:NAD+ oxidoreductase | NAD + 3,4-dihydroxyphenylethyleneglycol -> H+_p+1 + NADH + 3,4-dihydroxymandelaldehyde | cytoplasm | 1.1.1.1, 1.1.1.284 | COBRAProtein119 or YALI1_A16292g or YALI1_D33961g or COBRAProtein123 or YALI1_F13170g | -
3,4-Dihydroxymandelaldehyde:NAD+ oxidoreductase | H2O + NAD + 3,4-dihydroxymandelaldehyde -> H+_p+1 + NADH + 3,4-dihydroxymandelate | cytoplasm | 1.2.1.3, 1.2.1.5 | YALI1_D10197g or YALI1_F06858g | -
S-Adenosyl-L-methionine:catechol O-methyltransferase | S-adenosyl-L-methionine + 3,4-dihydroxymandelate -> S-adenosyl-L-homocysteine + 3-methoxy-4-hydroxymandelate | cytoplasm | 2.1.1.6 | YALI1_B04589g | -

Genes: YALI1_B04589g, YALI1_C25512g, YALI1_C31510g, YALI1_D10197g, YALI1_F06858g, COBRAProtein119, YALI1_A16292g, YALI1_D33961g, COBRAProtein123, YALI1_F13170g